AGORA2 Enterococcus faecium LCT EF90: Pyruvate metabolism
Organism: Enterococcus faecium LCT EF90
23 reactions and 36 genes.

1. L-Citramalyl-CoA hydro-lyase (3SCITMCOAHL)
   (3S)-citramalyl-CoA(5-) <-> Water + itaconyl-CoA(5-)  (cytosol)
   Genes: WP_002331205.1

2. acetate kinase (ACKr), EC 2.7.2.1
   Acetate + ATP <-> Acetyl phosphate + ADP  (cytosol)
   Genes: WP_002291355.1 or W75_RS0106850

3. phosphotransacetylase (PTAr), EC 2.3.1.8
   Acetyl-CoA + hydrogenphosphate <-> Acetyl phosphate + Coenzyme A  (cytosol)
   Genes: W75_RS0102410 or WP_002291445.1

4. (R)-Acetoin racemase (ACTNR)
   (R)-Acetoin <-> (S)-Acetoin  (cytosol)
   Genes: W75_RS0106330 or W75_RS0107200 or WP_002293053.1

5. alcohol dehydrogenase (glycerol) (ALCD19), EC 1.1.1.1
   D-Glyceraldehyde + proton + Nicotinamide adenine dinucleotide - reduced <-> Glycerol + Nicotinamide adenine dinucleotide  (cytosol)
   Genes: WP_002292500.1 or WP_002293412.1 or W75_RS0104625 or W75_RS13915

6. Dihydroxyacetone phosphotransferase (DHAPT), EC 2.7.1.121
   glycerone + Phosphoenolpyruvate -> Dihydroxyacetone phosphate + Pyruvate  (cytosol)
   Genes: W75_RS0103710 or W75_RS0103710 or W75_RS0103700 or W75_RS0103705

7. Methylglyoxal Synthase (MGSA), EC 4.2.3.3
   Dihydroxyacetone phosphate -> methylglyoxal + hydrogenphosphate  (cytosol)
   Genes: WP_002291069.1 or W75_RS0107810

8. Lactoylglutathione Lyase (LGTHL), EC 4.4.1.5
   Reduced glutathione + methylglyoxal -> (R)-S-lactoylglutathionate(1-)  (cytosol)
   Genes: WP_002292836.1 or W75_RS0102005

9. Hydroxyacylglutathione Hydrolase (GLYOX), EC 3.1.2.6
   Water + (R)-S-lactoylglutathionate(1-) -> Reduced glutathione + proton + D-lactate  (cytosol)
   Genes: W75_RS0100040

10. D-Lactate dehydrogenase irreversible (D_LACD), EC 1.1.2.4, 1.1.2.5
   2 Ferricytochrome c + D-lactate -> 2 Ferrocytochrome C + 2 proton + Pyruvate  (cytosol)
   Genes: W75_RS0109900

11. 2-aceto-2-hydroxybutanoate synthase (ACHBS), EC 2.2.1.6
   2-Oxobutanoate + proton + Pyruvate -> (S)-2-Aceto-2-hydroxybutanoate + Carbon dioxide  (cytosol)
   Genes: WP_002329431.1

12. D-Lactate Dehydrogenase (LDH_D), EC 1.1.1.28
   D-lactate + Nicotinamide adenine dinucleotide <-> proton + Nicotinamide adenine dinucleotide - reduced + Pyruvate  (cytosol)
   Genes: W75_RS0109900 or W75_RS0109900

13. pyruvate formate lyase (PFL), EC 2.3.1.54
   Coenzyme A + Pyruvate -> Acetyl-CoA + Formate  (cytosol)
   Genes: W75_RS0110045 or W75_RS0110040

14. acetaldehyde dehydrogenase (acetylating) (ACALD), EC 1.2.1.10
   Acetaldehyde + Coenzyme A + Nicotinamide adenine dinucleotide <-> Acetyl-CoA + proton + Nicotinamide adenine dinucleotide - reduced  (cytosol)
   Genes: W75_RS0104625

15. Acetyl-CoA:carbon-dioxide ligase (ADP-forming) (ACCOACL), EC 6.4.1.2
   Acetyl-CoA + Carboxybiotin-carboxyl-carrier protein -> Holocarboxylase (biotin covalent bound to Lys residue of apoC) + Malonyl-CoA  (cytosol)
   Genes: W75_RS0110935 and W75_RS0110930

16. Pyruvate-flavodoxin oxidoreductase (EC 1.2.7.-) (POR4), EC 1.2.7.1
   Acetyl-CoA + Carbon dioxide + Reduced ferredoxin <-> Coenzyme A + Oxidized ferredoxin + proton + Pyruvate  (cytosol)
   Genes: W75_RS0108335

17. pyruvate oxidase (PYROX), EC 1.2.3.3
   proton + O2 + hydrogenphosphate + Pyruvate -> Acetyl phosphate + Carbon dioxide + Hydrogen peroxide  (cytosol)
   Genes: WP_002329771.1 or W75_RS0105535

18. D-lactate dehydrogenase (LDH_D2), EC 1.1.2.4
   D-lactate + Ubiquinone-8 -> Pyruvate + Ubiquinol-8  (cytosol)
   Genes: W75_RS0109900

19. S lactate acetaldehyde lyase formate forming (LACL)
   L-lactate -> Acetaldehyde + Formate  (cytosol)
   Genes: W75_RS0105425

20. L-Lactate dehydrogenase, irreversible (L_LACD)
   2 Ferricytochrome c + L-lactate -> 2 Ferrocytochrome C + 2 proton + Pyruvate  (cytosol)
   Genes: WP_002329192.1 or E6A31_RS12500 [WP_002287399.1] or W75_RS0109250 or W75_RS0106375

21. L-Lactate dehydrogenase (ubiquinone) (L_LACD2), EC 1.1.2.3
   L-lactate + Ubiquinone-8 -> Pyruvate + Ubiquinol-8  (cytosol)
   Genes: W75_RS0106375 or W75_RS0109250 or E6A31_RS12500 [WP_002287399.1] or WP_002329192.1

22. L-Lactate dehydrogenase (menaquinone) (L_LACD3), EC 1.1.2.3
   L-lactate + Menaquinone 8 -> Menaquinol 8 + Pyruvate  (cytosol)
   Genes: W75_RS0109250 or W75_RS0106375 or WP_002329192.1 or E6A31_RS12500 [WP_002287399.1]

23. Pyrophosphate:acetate phosphotransferase (PPIACPT)
   Acetate + Diphosphate -> Acetyl phosphate + hydrogenphosphate  (cytosol)
   Genes: W75_RS0108030 or WP_002313642.1

Genes: WP_002331205.1, W75_RS0104625, W75_RS0110935, W75_RS0110930, WP_002329431.1, WP_002291355.1, W75_RS0106850, W75_RS0106330, W75_RS0107200, WP_002293053.1, WP_002292500.1, WP_002293412.1, W75_RS13915, W75_RS0103710, W75_RS0103700, W75_RS0103705, W75_RS0109900, W75_RS0100040, W75_RS0105425, WP_002292836.1, W75_RS0102005, WP_002329192.1, E6A31_RS12500, W75_RS0109250, W75_RS0106375, WP_002291069.1, W75_RS0107810, W75_RS0110045, W75_RS0110040, W75_RS0108335, W75_RS0108030, WP_002313642.1, W75_RS0102410, WP_002291445.1, WP_002329771.1, W75_RS0105535